Rhamnolipid Biosynthesis RL(16:1(3-OH,9Z)/8:0(3-OH)) (SMP0122452, PW123762)

Organism: Pseudomonas aeruginosa
Category: Metabolite Pathway / Metabolic

Reactions among these elements
1. 2 (3R)-3-Hydroxyacyl-[acyl-carrier protein]  + Water => HAA(16:1(3-OH,9Z)/8:0(3-OH)) + Hydrogen Ion + 2 [Acyl-carrier protein]; enzyme: Rhamnosyltransferase subunit A (rhlA)
2. Glucose 6-phosphate <=> Glucose 1-phosphate; enzyme: Phosphomannomutase/phosphoglucomutase (algC)
3. Thymidine 5'-triphosphate + Glucose 1-phosphate => dTDP-D-glucose + Pyrophosphate; enzyme: Glucose-1-phosphate thymidylyltransferase
4. dTDP-D-glucose => dTDP-4-dehydro-6-deoxy-D-glucose + Water; enzyme: dTDP-glucose 4,6-dehydratase
5. dTDP-4-dehydro-6-deoxy-D-glucose <=> dTDP-4-dehydro-β-L-rhamnose; enzyme: dTDP-4-dehydrorhamnose 3,5-epimerase (rmlC)
6. dTDP-4-dehydro-β-L-rhamnose + NADPH + Hydrogen Ion => NADP + dTDP-β-L-rhamnose; enzyme: dTDP-4-Dehydrorhamnose reductase, dTDP-4-dehydrorhamnose reductase

Proteins
Phosphomannomutase/phosphoglucomutase (algC, P26276); dTDP-4-dehydrorhamnose 3,5-epimerase (rmlC, Q7AYQ8); dTDP-4-dehydrorhamnose 3,5-epimerase (rmlC, Q9HU21); 3-(3-Hydroxydecanoyloxy)decanoate synthase (rhlA, Q51559); Glucose-1-phosphate thymidylyltransferase; dTDP-glucose 4,6-dehydratase; dTDP-4-dehydrorhamnose reductase; Rhamnosyltransferase chain B; Rhamnosyltransferase 2

Genes in the diagram
rmlA, rmlB, rmlD, rhlB, rhlC

Metabolites
(3R)-3-Hydroxyacyl-[acyl-carrier protein] ; [ACP]; [Acyl-carrier protein]; diRL(16:1(3-OH,9Z)/8:0(3-OH)); dTDP-4-dehydro-6-deoxy-D-glucose; dTDP-4-dehydro-β-L-rhamnose; dTDP-D-glucose; dTDP-β-L-rhamnose; Fatty acid; Glucose 1-phosphate; Glucose 6-phosphate; HAA(16:1(3-OH,9Z)/8:0(3-OH)); Hydrogen Ion; Magnesium; monoRL(16:1(3-OH,9Z)/8:0(3-OH)); NAD; NADP; NADPH; Pyrophosphate; Thymidine 5'-triphosphate; Water

Summary
Rhamnolipids (RL) consist of a fatty acyl moiety composed of a 3-(3-hydroxyalkanoyloxy)alkaloid acid (HAA) and a sugar moiety composed of one or two rhamnose sugars. Rhamnolipids function as surfactants and virulence factors and are involved in biofilm formation and cell motility. The rhamnose sugar component is produced via the dTDP-L-rhamnose biosynthetic pathway which forms dTDP-L-rhamnose from glucose 6-phosphate (G6P) in five steps. First, glucose 6-phosphate is converted into glucose 1-phosphate (G1P) via the enzyme phosphoglucomutase (AlgC). Second, glucose 1-phosphate is converted into dTDP-D-glucose via the enzyme glucose-1-phosphate thymidylyltransferase (RmlA). Third, dTDP-D-glucose is converted into dTDP-4-dehydro-6-deoxy-D-glucose via the enzyme dTDP-glucose 4,6-dehydratase (RmlB). Fourth, dTDP-4-dehydro-6-deoxy-D-glucose is converted into dTDP-4-dehydro-L-rhamnose via the enzyme dTDP-4-dehydrorhamnose 3,5-epimerase (RmlC). Fifth, dTDP-4-dehydro-L-rhamnose is converted into dTDP-L-rhamnose via the enzyme dTDP-4-dehydrorhamnose reductase (RmlD). The HAA component is synthesized from 3-hydroxyacyl-[acyl-carrier protein] diverted from fatty acid biosynthesis via the enzyme 3-(3-hydroxydecanoyloxy)decanoate synthase (RhIA). The final step in rhamnolipid biosynthesis is the formation of the glycosidic link between the rhamnose sugar component and the HAA component. This is accomplished by two rhamnosyltransferases (RhlB and RhlC) which catalyze sequential glycosyl transfer reactions to first form mono-rhamnolipids (via RhIB) and then di-rhamnolipids (via RhIC). RHlA, RHlB, and RHlC are associated with the inner membrane.

References
PMID 16160828, PMID 10521708, PMID 30919102, PMID 28599506, PMID 18326581, PMID 1903398, PMID 7515870, PMID 10984043